One subsystem of AGORA2 Rhodococcus equi ATCC 33707, a genome-scale metabolic model of Rhodococcus equi ATCC 33707, version 2.01: 10 reactions and 11 genes.

reaction | equation | compartment | EC | gene rule | PMID
Hexosaminidase | N,N-diacetylchitobiose + H2O <-> 2 N-acetyl-D-glucosamine | cytosol | 3.2.1.52 | g.26854.CDS.311 | -
N-acetylmannosamine 6-phosphate epimerase | N-acetyl-D-mannosamine 6-phosphate(2-) <-> N-acetyl-D-glucosamine 6-phosphate(2-) | cytosol | 5.1.3.9 | g.26854.CDS.415 or g.26854.CDS.1370 | -
CDPglucose 4,6-hydro-lyase | CDPglucose -> CDP-4-dehydro-6-deoxy-D-glucose + H2O | cytosol | 4.2.1.45 | g.26854.CDS.4887 | -
Glutamine-Fructose-6-Phosphate Transaminase | D-Fructose 6-phosphate + L-glutamine -> D-Glucosamine 6-phosphate + L-glutamate | cytosol | 2.6.1.16 | 525370.3.2910.peg | -
UDP-N-Acetylglucosamine Diphosphorylase | N-Acetyl-D-glucosamine 1-phosphate + H+ + UTP -> Diphosphate + UDP-N-acetyl-alpha-D-glucosamine(2-) | cytosol | 2.7.7.23 | 525370.3.4020_5_4.peg | -
UDP-N-acetylglucosamine 2-epimerase | UDP-N-acetyl-alpha-D-glucosamine(2-) <-> UDP-N-acetyl-D-mannosamine | cytosol | 5.1.3.14 | - | -
beta-1,4-N-acetylmannosaminyltransferase | UDP-N-acetyl-D-mannosamine + Undecaprenyl diphospho N-acetyl-glucosamine <-> N-Acetyl-beta-D-mannosaminyl-1,4-N-acetyl-D- glucosaminyldiphosphoundecaprenol + H+ + UDP | cytosol | 2.4.1.187 | - | -
UDP-N-Acetylglucosamine 4-Epimerase | UDP-N-acetyl-alpha-D-glucosamine(2-) <-> UDP-N-acetyl-D-galactosamine(2-) | cytosol | 5.1.3.7 | g.26854.CDS.1757 or g.26854.CDS.112 or g.26854.CDS.325 | -
UDP-N-acetylglucosamine 1-carboxyvinyltransferase (EC 2.5.1.7) | Phosphoenolpyruvate + UDP-N-acetyl-alpha-D-glucosamine(2-) <-> phosphate + UDP-N-acetyl-3-O-(1-carboxyvinyl)-D-glucosamine | cytosol | 2.5.1.7 | g.26854.CDS.990 | -
UDPgalactopyranose mutase | UDP-D-galactose(2-) -> UDP-D-galacto-1,4-furanose | cytosol | 5.4.99.9 | g.26854.CDS.2211 | -

Subsystem: Aminosugar metabolism